Pathway: Carbon metabolism - Halobellus limi
KEGG pathway hlm01200
Organism: Halobellus limi (Prokaryotes > Archaea > Methanobacteriota > Halobellus)
Derived from the reference map by orthology, which does not show that the pathway is active here.
Class: Pathway map

[Citrate cycle (TCA cycle, Krebs cycle) (module M00009, complete in this genome)]
1) Acetyl-CoA + Oxaloacetate <=> Citrate. Citrate + CoA <=> Acetyl-CoA + H2O + Oxaloacetate (R00351, EC 2.3.3.1, 2.3.3.5). Catalysed by citrate synthase: DV707_16425; 2-methylcitrate synthase: DV707_12905.
2) Citrate => Isocitrate. Citrate <=> cis-Aconitate + H2O (R01325, EC 4.2.1.3). Catalysed by aconitate hydratase A / 2-methylisocitrate dehydratase: DV707_02505, acnA (DV707_17940). Then: Isocitrate <=> cis-Aconitate + H2O (R01900, EC 4.2.1.3). Catalysed by aconitate hydratase A / 2-methylisocitrate dehydratase: DV707_02505, acnA. Alternatively: Citrate <=> Isocitrate (R01324, EC 4.2.1.3). Catalysed by aconitate hydratase A / 2-methylisocitrate dehydratase: DV707_02505, acnA.
3) Isocitrate => 2-Oxoglutarate. Isocitrate + NADP+ <=> Oxalosuccinate + NADPH + H+ (R01899, EC 1.1.1.42). Catalysed by isocitrate dehydrogenase: icd (DV707_03275). Then: Oxalosuccinate <=> 2-Oxoglutarate + CO2 (R00268, EC 1.1.1.42). Catalysed by isocitrate dehydrogenase: icd. Alternatively: Isocitrate + NADP+ <=> 2-Oxoglutarate + CO2 + NADPH + H+ (R00267, EC 1.1.1.42). Catalysed by isocitrate dehydrogenase: icd.
4) 2-Oxoglutarate + Enzyme N6-(lipoyl)lysine => [Dihydrolipoyllysine-residue succinyltransferase] S-succinyldihydrolipoyllysine. Reaction R00621 then R03316 or R01700. No gene is listed for this step.
5) [Dihydrolipoyllysine-residue succinyltransferase] S-succinyldihydrolipoyllysine => Succinyl-CoA + Enzyme N6-(dihydrolipoyl)lysine. Reaction R02570. No gene is listed for this step.
6) Enzyme N6-(dihydrolipoyl)lysine => Enzyme N6-(lipoyl)lysine. Enzyme N6-(dihydrolipoyl)lysine + NAD+ <=> Enzyme N6-(lipoyl)lysine + NADH + H+ (R07618, EC 1.8.1.4). Catalysed by dihydrolipoyl dehydrogenase: lpdA (DV707_07840), lpdA (DV707_14765).
* Alternative to steps 4-5: 2-Oxoglutarate <=> Succinyl-CoA. 2 Reduced ferredoxin + Succinyl-CoA + CO2 + 2 H+ <=> 2 Oxidized ferredoxin + 2-Oxoglutarate + CoA (R01197, EC 1.2.7.11, 1.2.7.3). Catalysed by 2-oxoglutarate/2-oxoacid ferredoxin oxidoreductase subunit alpha: DV707_07215; 2-oxoglutarate/2-oxoacid ferredoxin oxidoreductase subunit beta: DV707_07220.
7) Succinyl-CoA <=> Succinate. ATP + Succinate + CoA <=> ADP + Orthophosphate + Succinyl-CoA (R00405, EC 6.2.1.5). Catalysed by succinyl-CoA synthetase alpha subunit: DV707_04205; succinyl-CoA synthetase beta subunit: DV707_04200.
8) Succinate <=> Fumarate. Quinone + Succinate <=> Hydroquinone + Fumarate (R02164, EC 1.3.5.1). Catalysed by succinate dehydrogenase flavoprotein subunit: DV707_05020; succinate dehydrogenase iron-sulfur subunit: DV707_05010; succinate dehydrogenase cytochrome b subunit: sdhC (DV707_05000); succinate dehydrogenase membrane anchor subunit: DV707_05005.
9) Fumarate <=> (S)-Malate. (S)-Malate <=> Fumarate + H2O (R01082, EC 4.2.1.2). Catalysed by fumarate hydratase, class II: DV707_08025.
10) (S)-Malate <=> Oxaloacetate. (S)-Malate + NAD+ <=> Oxaloacetate + NADH + H+ (R00342, EC 1.1.1.37). Catalysed by malate dehydrogenase: DV707_01215, DV707_07810, DV707_14000.

[Glycolysis, core module involving three-carbon compounds (module M00002, complete in this genome)]
1) Glycerone phosphate <=> D-Glyceraldehyde 3-phosphate. D-Glyceraldehyde 3-phosphate <=> Glycerone phosphate (R01015, EC 5.3.1.1). Catalysed by triosephosphate isomerase (TIM): tpiA (DV707_08935), DV707_15790.
2) D-Glyceraldehyde 3-phosphate <=> 3-Phospho-D-glyceroyl phosphate. D-Glyceraldehyde 3-phosphate + Orthophosphate + NAD+ <=> 3-Phospho-D-glyceroyl phosphate + NADH + H+ (R01061, EC 1.2.1.12, 1.2.1.59). Catalysed by glyceraldehyde 3-phosphate dehydrogenase (phosphorylating): gap (DV707_12980); glyceraldehyde-3-phosphate dehydrogenase (NAD(P)+) (phosphorylating): DV707_12960. Alternatively: D-Glyceraldehyde 3-phosphate + Orthophosphate + NADP+ <=> 3-Phospho-D-glyceroyl phosphate + NADPH + H+ (R01063, EC 1.2.1.59). Catalysed by glyceraldehyde-3-phosphate dehydrogenase (NAD(P)+) (phosphorylating): DV707_12960.
3) 3-Phospho-D-glyceroyl phosphate <=> 3-Phospho-D-glycerate. ATP + 3-Phospho-D-glycerate <=> ADP + 3-Phospho-D-glyceroyl phosphate (R01512, EC 2.7.2.3). Catalysed by phosphoglycerate kinase: pgk (DV707_12975).
4) 3-Phospho-D-glycerate <=> 2-Phospho-D-glycerate. 2-Phospho-D-glycerate <=> 3-Phospho-D-glycerate (R01518, EC 5.4.2.12). Catalysed by 2,3-bisphosphoglycerate-independent phosphoglycerate mutase: DV707_04480.
5) 2-Phospho-D-glycerate <=> Phosphoenolpyruvate. 2-Phospho-D-glycerate <=> Phosphoenolpyruvate + H2O (R00658, EC 4.2.1.11). Catalysed by enolase 1/2/3: DV707_06240.
6) Phosphoenolpyruvate => Pyruvate. ATP + Pyruvate <=> ADP + Phosphoenolpyruvate (R00200, EC 2.7.1.40). Catalysed by pyruvate kinase: pyk (DV707_11500).

[Semi-phosphorylative Entner-Doudoroff pathway, gluconate => glycerate-3P (module M00308, complete in this genome)]
1) D-Gluconic acid => 2-Dehydro-3-deoxy-D-gluconate. D-Gluconic acid <=> 2-Dehydro-3-deoxy-D-gluconate + H2O (R01538, EC 4.2.1.140). Catalysed by gluconate/galactonate dehydratase: DV707_09645.
2) 2-Dehydro-3-deoxy-D-gluconate => 2-Dehydro-3-deoxy-6-phospho-D-gluconate. ATP + 2-Dehydro-3-deoxy-D-gluconate <=> ADP + 2-Dehydro-3-deoxy-6-phospho-D-gluconate (R01541, EC 2.7.1.178). Catalysed by 2-dehydro-3-deoxyglucono/galactono-kinase: DV707_13670.
3) 2-Dehydro-3-deoxy-6-phospho-D-gluconate <=> D-Glyceraldehyde 3-phosphate + Pyruvate (R05605, EC 4.1.2.14, 4.1.2.55). Catalysed by 2-dehydro-3-deoxy-phosphogluconate/2-dehydro-3-deoxy-6-phosphogalactonate aldolase: eda (DV707_08830), eda (DV707_14910).
4) D-Glyceraldehyde 3-phosphate <=> 3-Phospho-D-glyceroyl phosphate. Reaction R01061 (gap, DV707_12960), as in step 2 of module M00002. Alternatively: Reaction R01063 (DV707_12960), as in step 2 of module M00002.
5) 3-Phospho-D-glyceroyl phosphate <=> 3-Phospho-D-glycerate. Reaction R01512 (pgk), as in step 3 of module M00002.

[Glycine cleavage system (module M00621, complete in this genome)]
1) Glycine + Lipoylprotein <=> [Protein]-S8-aminomethyldihydrolipoyllysine + CO2 (R03425, EC 1.4.4.2). Catalysed by glycine cleavage system P protein (glycine dehydrogenase) subunit 1: DV707_03990, DV707_14775; glycine cleavage system P protein (glycine dehydrogenase) subunit 2: DV707_03995, DV707_14770.
2) [Protein]-S8-aminomethyldihydrolipoyllysine + Tetrahydrofolate <=> Dihydrolipoylprotein + 5,10-Methylenetetrahydrofolate + Ammonia (R04125, EC 2.1.2.10). Catalysed by glycine cleavage system T protein (aminomethyltransferase): DV707_02005, gcvT (DV707_03980), DV707_04180, gcvT (DV707_14785).
3) Dihydrolipoylprotein => Lipoylprotein. Dihydrolipoylprotein + NAD+ <=> Lipoylprotein + NADH + H+ (R03815, EC 1.8.1.4). Catalysed by dihydrolipoyl dehydrogenase: lpdA.
4) From the substrate of step 2: Glycine + Tetrahydrofolate => Ammonia + 5,10-Methylenetetrahydrofolate. Glycine + Tetrahydrofolate + NAD+ <=> 5,10-Methylenetetrahydrofolate + Ammonia + CO2 + NADH + H+ (R01221, EC 1.4.1.27). Catalysed by glycine cleavage system P protein (glycine dehydrogenase) subunit 1: DV707_03990, DV707_14775; glycine cleavage system P protein (glycine dehydrogenase) subunit 2: DV707_03995, DV707_14770; dihydrolipoyl dehydrogenase: lpdA; glycine cleavage system T protein (aminomethyltransferase): DV707_02005, gcvT, DV707_04180; glycine cleavage system H protein: gcvH (DV707_03985), gcvH (DV707_14780).

[Cysteine biosynthesis, serine => cysteine (module M00021, complete in this genome)]
1) L-Serine => O-Acetyl-L-serine. L-Serine + Acetyl-CoA <=> O-Acetyl-L-serine + CoA (R00586, EC 2.3.1.30). Catalysed by serine O-acetyltransferase: DV707_15640.
2) O-Acetyl-L-serine + Hydrogen sulfide => L-Cysteine. O-Acetyl-L-serine + Hydrogen sulfide <=> L-Cysteine + Acetate (R00897, EC 2.5.1.47). Catalysed by cysteine synthase: DV707_07350.

[Dicarboxylate-hydroxybutyrate cycle (module M00374, partly present)]
1) Acetyl-CoA <=> Pyruvate. 2 Reduced ferredoxin + Acetyl-CoA + CO2 + 2 H+ <=> 2 Oxidized ferredoxin + Pyruvate + CoA (R01196, EC 1.2.7.1, 1.2.7.11). Catalysed by pyruvate ferredoxin oxidoreductase alpha subunit: DV707_08965; pyruvate ferredoxin oxidoreductase beta subunit: DV707_08960; 2-oxoglutarate/2-oxoacid ferredoxin oxidoreductase subunit alpha: DV707_07215; 2-oxoglutarate/2-oxoacid ferredoxin oxidoreductase subunit beta: DV707_07220.
2) Pyruvate => Phosphoenolpyruvate. ATP + Pyruvate + H2O <=> AMP + Phosphoenolpyruvate + Orthophosphate (R00199, EC 2.7.9.2). Catalysed by pyruvate, water dikinase: DV707_14065, DV707_14070.
3) Phosphoenolpyruvate => Oxaloacetate. Orthophosphate + Oxaloacetate <=> H2O + Phosphoenolpyruvate + CO2 (R00345, EC 4.1.1.31). Catalysed by phosphoenolpyruvate carboxylase: DV707_04645.
4) Oxaloacetate <=> (S)-Malate. Reaction R00342 (DV707_01215, DV707_07810, DV707_14000), as in step 10 of module M00009.
5) (S)-Malate <=> Fumarate. Reaction R01082 (DV707_08025), as in step 9 of module M00009.
6) Fumarate <=> Succinate. Reaction R02164 (DV707_05020, DV707_05010, sdhC, DV707_05005), as in step 8 of module M00009.
7) Succinate <=> Succinyl-CoA. Reaction R00405 (DV707_04205, DV707_04200), as in step 7 of module M00009.
8) Succinyl-CoA => Succinate semialdehyde. Reaction R09280. No gene is listed for this step.
9) Succinate semialdehyde <=> 4-Hydroxybutanoic acid. Reaction R09281. No gene is listed for this step.
10) 4-Hydroxybutanoic acid => 4-Hydroxybutyryl-CoA. Reaction R09279. No gene is listed for this step.
11) 4-Hydroxybutyryl-CoA <=> Crotonoyl-CoA. Reaction R10782. No gene is listed for this step.
12) Crotonoyl-CoA <=> (S)-3-Hydroxybutanoyl-CoA. (S)-3-Hydroxybutanoyl-CoA <=> Crotonoyl-CoA + H2O (R03026, EC 4.2.1.17). Catalysed by enoyl-CoA hydratase / 3-hydroxyacyl-CoA dehydrogenase: DV707_04425, DV707_09310.
13) (S)-3-Hydroxybutanoyl-CoA <=> Acetoacetyl-CoA. (S)-3-Hydroxybutanoyl-CoA + NAD+ <=> Acetoacetyl-CoA + NADH + H+ (R01975, EC 1.1.1.35). Catalysed by enoyl-CoA hydratase / 3-hydroxyacyl-CoA dehydrogenase: DV707_04425, DV707_09310.
14) Acetoacetyl-CoA <=> Acetyl-CoA. 2 Acetyl-CoA <=> CoA + Acetoacetyl-CoA (R00238, EC 2.3.1.9). Catalysed by acetyl-CoA C-acetyltransferase: DV707_09305, DV707_11105.

[Glycolysis (Embden-Meyerhof pathway), glucose => pyruvate (module M00001, partly present)]
1) alpha-D-Glucose => alpha-D-Glucose 6-phosphate. ATP + alpha-D-Glucose <=> ADP + alpha-D-Glucose 6-phosphate (R01786, EC 2.7.1.2). Catalysed by glucokinase: DV707_01980.
2) alpha-D-Glucose 6-phosphate <=> D-Fructose 6-phosphate (R13199, EC 5.3.1.9). Catalysed by glucose-6-phosphate isomerase: DV707_02200.
3) D-Fructose 6-phosphate => D-Fructose 1,6-bisphosphate. Reaction R00756 or R05805. No gene is listed for this step.
4) D-Fructose 1,6-bisphosphate <=> Glycerone phosphate + D-Glyceraldehyde 3-phosphate (R01068, EC 4.1.2.13). Catalysed by fructose-bisphosphate aldolase, class II: DV707_04495; fructose-bisphosphate aldolase, class I: DV707_02560, DV707_15080; fructose-bisphosphate aldolase / 2-amino-3,7-dideoxy-D-threo-hept-6-ulosonate synthase: DV707_12100.
5) Glycerone phosphate <=> D-Glyceraldehyde 3-phosphate. Reaction R01015 (tpiA, DV707_15790), as in step 1 of module M00002.
6) D-Glyceraldehyde 3-phosphate <=> 3-Phospho-D-glyceroyl phosphate. Reaction R01061 (gap, DV707_12960), as in step 2 of module M00002. Alternatively: Reaction R01063 (DV707_12960), as in step 2 of module M00002.
7) 3-Phospho-D-glyceroyl phosphate <=> 3-Phospho-D-glycerate. Reaction R01512 (pgk), as in step 3 of module M00002.
8) 3-Phospho-D-glycerate <=> 2-Phospho-D-glycerate. Reaction R01518 (DV707_04480), as in step 4 of module M00002.
9) 2-Phospho-D-glycerate <=> Phosphoenolpyruvate. Reaction R00658 (DV707_06240), as in step 5 of module M00002.
10) Phosphoenolpyruvate => Pyruvate. Reaction R00200 (pyk), as in step 6 of module M00002.

[Reductive pentose phosphate cycle (Calvin cycle) (module M00165, partly present)]
1) CO2 + D-Ribulose 1,5-bisphosphate => 3-Phospho-D-glycerate. D-Ribulose 1,5-bisphosphate + CO2 + H2O <=> 2 3-Phospho-D-glycerate (R00024, EC 4.1.1.39). Catalysed by ribulose-bisphosphate carboxylase large chain: rbcL (DV707_08735).
2) 3-Phospho-D-glycerate <=> 3-Phospho-D-glyceroyl phosphate. Reaction R01512 (pgk), as in step 3 of module M00002.
3) 3-Phospho-D-glyceroyl phosphate <=> D-Glyceraldehyde 3-phosphate. Reaction R01061 (gap, DV707_12960), as in step 2 of module M00002. Alternatively: Reaction R01063 (DV707_12960), as in step 2 of module M00002.
4) D-Glyceraldehyde 3-phosphate <=> Glycerone phosphate. Reaction R01015 (tpiA, DV707_15790), as in step 1 of module M00002.
5) D-Glyceraldehyde 3-phosphate + Glycerone phosphate <=> D-Fructose 1,6-bisphosphate. Reaction R01068 (DV707_04495, DV707_02560, DV707_15080, DV707_12100), as in step 4 of module M00001.
6) D-Fructose 1,6-bisphosphate => D-Fructose 6-phosphate. D-Fructose 1,6-bisphosphate + H2O <=> D-Fructose 6-phosphate + Orthophosphate (R00762, EC 3.1.3.11). Catalysed by fructose-1,6-bisphosphatase I: DV707_09140.
7) D-Fructose 6-phosphate + D-Glyceraldehyde 3-phosphate <=> D-Erythrose 4-phosphate + D-Xylulose 5-phosphate. Reaction R01067. No gene is listed for this step.
8) D-Erythrose 4-phosphate + Glycerone phosphate => Sedoheptulose 1,7-bisphosphate. Sedoheptulose 1,7-bisphosphate <=> Glycerone phosphate + D-Erythrose 4-phosphate (R01829, EC 4.1.2.13). Catalysed by fructose-bisphosphate aldolase, class II: DV707_04495; fructose-bisphosphate aldolase, class I: DV707_02560, DV707_15080.
9) From the product of step 7: D-Erythrose 4-phosphate + D-Fructose 6-phosphate <=> Sedoheptulose 7-phosphate + D-Glyceraldehyde 3-phosphate. Reaction R08575. No gene is listed for this step.
10) From the product of step 8: Sedoheptulose 1,7-bisphosphate => Sedoheptulose 7-phosphate. Reaction R01845. No gene is listed for this step.
11) Sedoheptulose 7-phosphate + D-Glyceraldehyde 3-phosphate <=> D-Ribose 5-phosphate + D-Xylulose 5-phosphate. Reaction R01641. No gene is listed for this step.
12) D-Ribose 5-phosphate <=> D-Ribulose 5-phosphate (R01056, EC 5.3.1.6). Catalysed by ribose 5-phosphate isomerase A: DV707_01575.
13) From the product of step 11: D-Xylulose 5-phosphate <=> D-Ribulose 5-phosphate. Reaction R01529. No gene is listed for this step.
14) D-Ribulose 5-phosphate => D-Ribulose 1,5-bisphosphate. Reaction R01523. No gene is listed for this step.

[Formaldehyde assimilation, serine pathway (module M00346, partly present)]
1) Glycine => L-Serine. 5,10-Methylenetetrahydrofolate + Glycine + H2O <=> Tetrahydrofolate + L-Serine (R00945, EC 2.1.2.1). Catalysed by glycine hydroxymethyltransferase: DV707_05125, DV707_15260.
2) L-Serine => Hydroxypyruvate. L-Serine + Glyoxylate <=> Hydroxypyruvate + Glycine (R00588, EC 2.6.1.45). Catalysed by alanine-glyoxylate transaminase / serine-glyoxylate transaminase / serine-pyruvate transaminase: DV707_13990.
3) Hydroxypyruvate => D-Glycerate. Reaction R01388. No gene is listed for this step.
4) D-Glycerate => 2-Phospho-D-glycerate. D-Glycerate + ATP <=> 2-Phospho-D-glycerate + ADP (R08572, EC 2.7.1.165). Catalysed by glycerate 2-kinase: DV707_10475.
5) 2-Phospho-D-glycerate <=> Phosphoenolpyruvate. Reaction R00658 (DV707_06240), as in step 5 of module M00002.
6) Phosphoenolpyruvate => Oxaloacetate. Reaction R00345 (DV707_04645), as in step 3 of module M00374.
7) Oxaloacetate <=> (S)-Malate. Reaction R00342 (DV707_01215, DV707_07810, DV707_14000), as in step 10 of module M00009.
8) (S)-Malate => L-Malyl-CoA. Reaction R01256. No gene is listed for this step.
9) L-Malyl-CoA <=> Glyoxylate. L-Malyl-CoA <=> Acetyl-CoA + Glyoxylate (R00473, EC 4.1.3.24). Catalysed by bifunctional (S)-malyl-CoA lyase/thioesterase: DV707_13970.
10) Glyoxylate => Glycine. Reaction R00588 (DV707_13990), as in step 2 of module M00346.

[Pentose phosphate pathway, oxidative phase, glucose-6P => ribulose-5P (module M00006, partly present)]
1) beta-D-Glucose 6-phosphate => D-Glucono-1,5-lactone 6-phosphate. beta-D-Glucose 6-phosphate + NAD+ <=> D-Glucono-1,5-lactone 6-phosphate + NADH + H+ (R10907, EC 1.1.1.388). Catalysed by NAD+ dependent glucose-6-phosphate dehydrogenase: DV707_13470.
2) D-Glucono-1,5-lactone 6-phosphate => 6-Phospho-D-gluconate. Reaction R02035. No gene is listed for this step.
3) 6-Phospho-D-gluconate => D-Ribulose 5-phosphate. 6-Phospho-D-gluconate + NADP+ <=> D-Ribulose 5-phosphate + CO2 + NADPH + H+ (R01528, EC 1.1.1.44). Catalysed by 6-phosphogluconate dehydrogenase: gnd (DV707_14620). Alternatively: 6-Phospho-D-gluconate + NAD+ <=> D-Ribulose 5-phosphate + CO2 + NADH + H+ (R10221, EC 1.1.1.343). Catalysed by 6-phosphogluconate dehydrogenase: gnd.

[Propanoyl-CoA metabolism, propanoyl-CoA => succinyl-CoA (module M00741, partly present)]
1) Propanoyl-CoA => (S)-Methylmalonyl-CoA. ATP + Propanoyl-CoA + HCO3- <=> ADP + Orthophosphate + (S)-Methylmalonyl-CoA (R01859, EC 6.4.1.3). Catalysed by acetyl-CoA/propionyl-CoA/long-chain acyl-CoA carboxylase, biotin carboxylase, biotin carboxyl carrier protein: DV707_05170; acetyl-CoA/propionyl-CoA carboxylase carboxyl transferase subunit: DV707_04160; acetyl-CoA/propionyl-CoA carboxylase, PccX subunit: DV707_04155.
2) (S)-Methylmalonyl-CoA => (R)-Methylmalonyl-CoA. (R)-Methylmalonyl-CoA <=> (S)-Methylmalonyl-CoA (R02765, EC 5.1.99.1). Catalysed by methylmalonyl-CoA/ethylmalonyl-CoA epimerase: mce (DV707_10120).
3) (R)-Methylmalonyl-CoA <=> Succinyl-CoA (R00833, EC 5.4.99.2). Catalysed by methylmalonyl-CoA mutase, C-terminal domain: DV707_11620.

[Serine biosynthesis, glycerate-3P => serine (module M00020, partly present)]
1) 3-Phospho-D-glycerate => 3-Phosphonooxypyruvate. 3-Phospho-D-glycerate + NAD+ <=> 3-Phosphonooxypyruvate + NADH + H+ (R01513, EC 1.1.1.95). Catalysed by D-3-phosphoglycerate dehydrogenase / 2-oxoglutarate reductase: DV707_00290, DV707_15675, DV707_16710.
2) 3-Phosphonooxypyruvate => O-Phospho-L-serine. Reaction R04173. No gene is listed for this step.
3) O-Phospho-L-serine => L-Serine. O-Phospho-L-serine + H2O <=> L-Serine + Orthophosphate (R00582, EC 3.1.3.3). Catalysed by phosphoserine phosphatase: serB (DV707_00285), DV707_14075.

[Further reactions]
* Acetyl-CoA => Malonyl-CoA. ATP + Acetyl-CoA + HCO3- <=> ADP + Orthophosphate + Malonyl-CoA (R00742, EC 6.4.1.2). Catalysed by acetyl-CoA/propionyl-CoA/long-chain acyl-CoA carboxylase, biotin carboxylase, biotin carboxyl carrier protein: DV707_05170; acetyl-CoA/propionyl-CoA carboxylase carboxyl transferase subunit: DV707_04160; acetyl-CoA/propionyl-CoA carboxylase, PccX subunit: DV707_04155.
* (R)-3-Hydroxybutanoyl-CoA <=> Crotonoyl-CoA. (R)-3-Hydroxybutanoyl-CoA <=> Crotonoyl-CoA + H2O (R03027, EC 4.2.1.55). Catalysed by 3-hydroxybutyryl-CoA dehydratase: DV707_16735, DV707_16740.
* (2S)-Ethylmalonyl-CoA <=> (2R)-Ethylmalonyl-CoA (R09979, EC 5.1.99.1). Catalysed by methylmalonyl-CoA/ethylmalonyl-CoA epimerase: mce.
* L-Malyl-CoA => (S)-Malate. L-Malyl-CoA + H2O <=> (S)-Malate + CoA (R10612, EC 3.1.2.30). Catalysed by bifunctional (S)-malyl-CoA lyase/thioesterase: DV707_13970.
* D-Ribulose 1,5-bisphosphate => 2-Phosphoglycolate + 3-Phospho-D-glycerate. D-Ribulose 1,5-bisphosphate + Oxygen <=> 3-Phospho-D-glycerate + 2-Phosphoglycolate (R03140, EC 4.1.1.39). Catalysed by ribulose-bisphosphate carboxylase large chain: rbcL.
* Glyoxylate + L-Glutamate => 2-Oxoglutarate + Glycine. Glycine + 2-Oxoglutarate <=> Glyoxylate + L-Glutamate (R00372, EC 2.6.1.44). Catalysed by alanine-glyoxylate transaminase / serine-glyoxylate transaminase / serine-pyruvate transaminase: DV707_13990.
* Glyoxylate => Glycine. L-Alanine + Glyoxylate <=> Pyruvate + Glycine (R00369, EC 2.6.1.44). Catalysed by alanine-glyoxylate transaminase / serine-glyoxylate transaminase / serine-pyruvate transaminase: DV707_13990.
* 5-Formyl-5,6,7,8-tetrahydromethanopterin <=> 5,10-Methenyltetrahydromethanopterin. 5,10-Methenyltetrahydromethanopterin + H2O <=> 5-Formyl-5,6,7,8-tetrahydromethanopterin + H+ (R03464, EC 3.5.4.27). Catalysed by methenyltetrahydromethanopterin cyclohydrolase: DV707_04070.
* 5,10-Methylenetetrahydromethanopterin => 5-Methyl-5,6,7,8-tetrahydromethanopterin. 5,10-Methylenetetrahydromethanopterin + Reduced coenzyme F420 <=> 5-Methyl-5,6,7,8-tetrahydromethanopterin + Coenzyme F420 (R04464, EC 1.5.98.2). Catalysed by 5,10-methylenetetrahydromethanopterin reductase: DV707_14720.
* Coenzyme M 7-mercaptoheptanoylthreonine-phosphate heterodisulfide => Coenzyme B + Coenzyme M. Coenzyme B + Coenzyme M + 2 Reduced ferredoxin + 2 CO2 + 2 H+ <=> Coenzyme M 7-mercaptoheptanoylthreonine-phosphate heterodisulfide + 2 Oxidized ferredoxin + 2 Formate (R11944, EC 1.8.98.6). Catalysed by formate dehydrogenase (coenzyme F420) alpha subunit: DV707_15380.
* Acetate => Acetyl-CoA. ATP + Acetate + CoA <=> AMP + Diphosphate + Acetyl-CoA (R00235, EC 6.2.1.1). Catalysed by acetyl-CoA synthetase: acs (DV707_07185), DV707_09340, DV707_16810, DV707_16945.
* Formate + Tetrahydrofolate => 10-Formyltetrahydrofolate. Tetrahydrofolate + Formate + ATP <=> ADP + Orthophosphate + 10-Formyltetrahydrofolate (R00943, EC 6.3.4.3). Catalysed by formate--tetrahydrofolate ligase: DV707_15365.
* 10-Formyltetrahydrofolate => 5,10-Methenyltetrahydrofolate. 5,10-Methenyltetrahydrofolate + H2O <=> 10-Formyltetrahydrofolate + H+ (R01655, EC 3.5.4.9). Catalysed by methylenetetrahydrofolate dehydrogenase (NADP+) / methenyltetrahydrofolate cyclohydrolase: DV707_05120.
* 5,10-Methenyltetrahydrofolate => 5,10-Methylenetetrahydrofolate. 5,10-Methylenetetrahydrofolate + NADP+ <=> 5,10-Methenyltetrahydrofolate + NADPH (R01220, EC 1.5.1.5). Catalysed by methylenetetrahydrofolate dehydrogenase (NADP+) / methenyltetrahydrofolate cyclohydrolase: DV707_05120.
* 5,10-Methylenetetrahydrofolate => 5-Methyltetrahydrofolate. 5-Methyltetrahydrofolate + NAD+ <=> 5,10-Methylenetetrahydrofolate + NADH + H+ (R07168, EC 1.5.1.54). Catalysed by methylenetetrahydrofolate reductase (NADH): DV707_15265, DV707_15695.
* (S)-Malate <=> Pyruvate + CO2. (S)-Malate + NADP+ <=> Pyruvate + CO2 + NADPH + H+ (R00216, EC 1.1.1.40). Catalysed by malate dehydrogenase (oxaloacetate-decarboxylating)(NADP+): DV707_03820.
* D-Ribose 5-phosphate <=> 5-Phospho-alpha-D-ribose 1-diphosphate. ATP + D-Ribose 5-phosphate <=> AMP + 5-Phospho-alpha-D-ribose 1-diphosphate (R01049, EC 2.7.6.1). Catalysed by ribose-phosphate pyrophosphokinase: DV707_01765.
* (Z)-But-2-ene-1,2,3-tricarboxylate <=> (2S,3R)-3-Hydroxybutane-1,2,3-tricarboxylate. (2S,3R)-3-Hydroxybutane-1,2,3-tricarboxylate <=> (Z)-But-2-ene-1,2,3-tricarboxylate + H2O (R04425, EC 4.2.1.99). Catalysed by aconitate hydratase A / 2-methylisocitrate dehydratase: DV707_02505, acnA.
* D-Glyceraldehyde => D-Glycerate. D-Glyceraldehyde + H2O + Oxidized ferredoxin <=> D-Glycerate + H+ + Reduced ferredoxin (R08571, EC 1.2.7.5). Catalysed by aldehyde:ferredoxin oxidoreductase: DV707_03470, DV707_09450, DV707_15395.
* Pyruvate => Acetyl-CoA. Pyruvate + CoA + NAD+ <=> Acetyl-CoA + CO2 + NADH + H+ (R00209, EC 1.2.1.104). Catalysed by pyruvate dehydrogenase E1 component subunit alpha: DV707_07825, DV707_15760; pyruvate dehydrogenase E1 component subunit beta: DV707_07830; dihydrolipoyl dehydrogenase: lpdA; pyruvate dehydrogenase E2 component (dihydrolipoyllysine-residue acetyltransferase): DV707_07835.
* 2-Oxoglutarate => Succinyl-CoA. 2-Oxoglutarate + CoA + NAD+ <=> Succinyl-CoA + CO2 + NADH + H+ (R08549, EC 1.2.1.105). Catalysed by dihydrolipoyl dehydrogenase: lpdA.
* alpha-D-Glucose 6-phosphate <=> beta-D-Fructose 6-phosphate (R02740, EC 5.3.1.9). Catalysed by glucose-6-phosphate isomerase: DV707_02200.
* L-Serine => Ammonia + Pyruvate. L-Serine <=> Pyruvate + Ammonia (R00220, EC 4.3.1.19). Catalysed by threonine dehydratase: DV707_12900, DV707_15300.
* Formate => CO2. Formate + NAD+ <=> H+ + CO2 + NADH (R00519, EC 1.17.1.9). Catalysed by formate dehydrogenase subunit gamma: DV707_05320.
* Formate => CO2. Formate + Coenzyme F420 <=> CO2 + Reduced coenzyme F420 (R10797, EC 1.17.98.3). Catalysed by formate dehydrogenase (coenzyme F420) alpha subunit: DV707_15380.
* Formaldehyde => Formate. S-(Hydroxymethyl)glutathione + NAD+ <=> S-Formylglutathione + NADH + H+ (R06983, EC 1.1.1.284). Catalysed by S-(hydroxymethyl)glutathione dehydrogenase / alcohol dehydrogenase: DV707_14035.
* Links beta-D-Glucose and D-Glucono-1,5-lactone. beta-D-Glucose + NAD+ <=> D-Glucono-1,5-lactone + NADH + H+ (R01520, EC 1.1.1.47). Catalysed by glucose 1-dehydrogenase: DV707_14875.
* D-Glucono-1,5-lactone => D-Gluconic acid. D-Glucono-1,5-lactone + H2O <=> D-Gluconic acid (R01519, EC 3.1.1.17). Catalysed by gluconolactonase: DV707_16910.
* Links beta-D-Glucose and D-Glucono-1,5-lactone. beta-D-Glucose + NADP+ <=> D-Glucono-1,5-lactone + NADPH + H+ (R01521, EC 1.1.1.47). Catalysed by glucose 1-dehydrogenase: DV707_14875.

[Other genes on the map]
* DV707_10565: glucose dehydrogenase [K22969; EC 1.1.1.47]

[Modules complete in this genome]
* Cysteine biosynthesis, serine => cysteine (M00021)
* Citrate cycle, first carbon oxidation, oxaloacetate => 2-oxoglutarate (M00010)
* Citrate cycle, second carbon oxidation, 2-oxoglutarate => oxaloacetate (M00011)
* Glycolysis, core module involving three-carbon compounds (M00002)
* PRPP biosynthesis, ribose-5P => PRPP (M00005)
* Citrate cycle (TCA cycle, Krebs cycle) (M00009)
* Glycine cleavage system (M00621)
* CAM (Crassulacean acid metabolism), dark (M00168)
* Pyruvate oxidation, pyruvate => acetyl-CoA (M00307)
* Semi-phosphorylative Entner-Doudoroff pathway, gluconate => glycerate-3P (M00308)
